Histidine metabolism - Anaeromyxobacter dehalogenans 2CP-C
KEGG pathway ade00340
Organism: Anaeromyxobacter dehalogenans 2CP-C (Prokaryotes > Bacteria > Myxococcota > Anaeromyxobacter)
Genes are placed on KEGG's reference pathway by orthology. The organism may not use every step.
Class: Metabolism > Amino acid metabolism

Histidine biosynthesis, PRPP => histidine (module M00026, partly present):
1. 5-Phospho-alpha-D-ribose 1-diphosphate <=> 1-(5-Phospho-D-ribosyl)-ATP. 1-(5-Phospho-D-ribosyl)-ATP + Diphosphate <=> ATP + 5-Phospho-alpha-D-ribose 1-diphosphate (R01071, EC 2.4.2.17). Catalysed by ATP phosphoribosyltransferase: Adeh_0363; ATP phosphoribosyltransferase regulatory subunit: Adeh_1264.
2. 1-(5-Phospho-D-ribosyl)-ATP => Phosphoribosyl-AMP. Reaction R04035. No gene is listed for this step.
3. Phosphoribosyl-AMP => 5-(5-Phospho-D-ribosylaminoformimino)-1-(5-phosphoribosyl)-imidazole-4-carboxamide. Reaction R04037. No gene is listed for this step.
4. 5-(5-Phospho-D-ribosylaminoformimino)-1-(5-phosphoribosyl)-imidazole-4-carboxamide <=> N-(5'-Phospho-D-1'-ribulosylformimino)-5-amino-1-(5''-phospho-D-ribosyl)-4-imidazolecarboxamide (R04640, EC 5.3.1.16). Catalysed by phosphoribosylformimino-5-aminoimidazole carboxamide ribotide isomerase: Adeh_0715.
5. N-(5'-Phospho-D-1'-ribulosylformimino)-5-amino-1-(5''-phospho-D-ribosyl)-4-imidazolecarboxamide => D-erythro-1-(Imidazol-4-yl)glycerol 3-phosphate. N-(5'-Phospho-D-1'-ribulosylformimino)-5-amino-1-(5''-phospho-D-ribosyl)-4-imidazolecarboxamide + L-Glutamine <=> D-erythro-1-(Imidazol-4-yl)glycerol 3-phosphate + 1-(5'-Phosphoribosyl)-5-amino-4-imidazolecarboxamide + L-Glutamate (R04558, EC 4.3.2.10). Catalysed by imidazole glycerol-phosphate synthase subunit HisF: Adeh_0716; imidazole glycerol-phosphate synthase subunit HisH: Adeh_0714.
6. D-erythro-1-(Imidazol-4-yl)glycerol 3-phosphate => 3-(Imidazol-4-yl)-2-oxopropyl phosphate. D-erythro-1-(Imidazol-4-yl)glycerol 3-phosphate <=> 3-(Imidazol-4-yl)-2-oxopropyl phosphate + H2O (R03457, EC 4.2.1.19). Catalysed by imidazoleglycerol-phosphate dehydratase: Adeh_0713.
7. 3-(Imidazol-4-yl)-2-oxopropyl phosphate <=> L-Histidinol phosphate. L-Histidinol phosphate + 2-Oxoglutarate <=> 3-(Imidazol-4-yl)-2-oxopropyl phosphate + L-Glutamate (R03243, EC 2.6.1.9). Catalysed by histidinol-phosphate aminotransferase: Adeh_4103.
8. L-Histidinol phosphate => L-Histidinol. L-Histidinol phosphate + H2O <=> L-Histidinol + Orthophosphate (R03013, EC 3.1.3.15). Catalysed by histidinol-phosphatase: Adeh_1287.
9. L-Histidinol => L-Histidinal. L-Histidinol + NAD+ <=> L-Histidinal + NADH + H+ (R03012, EC 1.1.1.23). Catalysed by histidinol dehydrogenase: Adeh_0712.
10. L-Histidinal => L-Histidine. L-Histidinal + H2O + NAD+ <=> L-Histidine + NADH + H+ (R01163, EC 1.1.1.23). Catalysed by histidinol dehydrogenase: Adeh_0712.

Histidine degradation, histidine => N-formiminoglutamate => glutamate (module M00045, partly present):
1. L-Histidine => Urocanate. L-Histidine <=> Urocanate + Ammonia (R01168, EC 4.3.1.3). Catalysed by histidine ammonia-lyase: Adeh_1814.
2. Urocanate => 4-Imidazolone-5-propanoate. 4-Imidazolone-5-propanoate <=> Urocanate + H2O (R02914, EC 4.2.1.49). Catalysed by urocanate hydratase: Adeh_1508.
3. 4-Imidazolone-5-propanoate => N-Formimino-L-glutamate. 4-Imidazolone-5-propanoate + H2O <=> N-Formimino-L-glutamate (R02288, EC 3.5.2.7). Catalysed by imidazolonepropionase: Adeh_1507.
4. N-Formimino-L-glutamate => N-Formyl-L-glutamate. N-Formimino-L-glutamate + H2O <=> N-Formyl-L-glutamate + Ammonia (R02286, EC 3.5.3.13). Catalysed by formimidoylglutamate deiminase: Adeh_0569.
5. N-Formyl-L-glutamate => L-Glutamate. Reaction R00525. No gene is listed for this step.

Further reactions:
  L-Glutamate + L-Cysteine => gamma-L-Glutamyl-L-cysteine. ATP + L-Glutamate + L-Cysteine <=> ADP + Orthophosphate + gamma-L-Glutamyl-L-cysteine (R00894, EC 6.3.2.2). Catalysed by glutamate---cysteine ligase: Adeh_3793.
  L-Histidine => Hercynine. L-Histidine + 3 S-Adenosyl-L-methionine + H+ <=> Hercynine + 3 S-Adenosyl-L-homocysteine (R01169, EC 2.1.1.44). Catalysed by L-histidine Nalpha-methyltransferase: Adeh_1408.
